One subsystem of Gut microbiome atlas model msp_1259c, a genome-scale metabolic model of Clostridiales bacterium S5-A14a (metagenomic species pangenome msp_1259c): 4 reactions.
The model file names no subsystems; reactions are grouped by the subsystem or pathway that their identifiers have in BiGG, VMH, KEGG or MetaCyc, so a group may be only a fragment of its pathway.

reaction | equation | compartment | EC | gene rule | PMID
CTP:3-deoxy-D-manno-octulosonate cytidylyltransferase | CTP + KDO => PPi + CMP-KDO | cytosol | 2.7.7.38 | - | -
UDP-3-O-(3-hydroxymyristoyl)glucosamine acyltransferase | UDP-3-O-(beta-hydroxymyristoyl)-D-glucosamine + HMA => H+ + UDP-2,3-bis(3-hydroxytetradecanoyl)glucosamine + ACP | cytosol | 2.3.1.- | - | -
UDP-2,3-bis(3-hydroxytetradecanoyl)-beta-D-glucosamine:2,3-bis-(3- | UDP-2,3-bis(3-hydroxytetradecanoyl)glucosamine + Lipid X <=> UDP + Lipid A disaccharide | cytosol | 2.4.1.182 | - | -
Endotoxin Synthesis (lauroyl transferase) | kdo2-lipid iva + Dodecanoyl-ACP => Lauroyl-KDO2-lipid IV(A) + ACP | cytosol | 2.3.1.- | - | -

Subsystem: Lipopolysaccharide biosynthesis